KBase model GCF_000789395.1: superpathway of chorismate metabolism
Organism: Clostridium baratii str. Sullivan
3 reactions and 1 gene.
The model file names no subsystems; reactions are grouped by the subsystem or pathway that their identifiers have in BiGG, VMH, KEGG or MetaCyc, so a group may be only a fragment of its pathway.

- H2O + GTP => Formate + H+ + 7,8-Dihydroneopterin 3'-triphosphate in the cytosol. GTP 7,8-8,9-dihydrolase (EC 3.5.4.16), encoded by U729_RS09615.
- 1-4-Dihydroxy-2-naphthoate + Farnesylfarnesylgeraniol => CO2 + PPi + 2-Demethylmenaquinol 8 in the cytosol. 1,4-dihydroxy-2-naphthoate octaprenyltransferase (EC 2.5.1.74), no gene assigned.
- S-Adenosyl-L-methionine + 2-Demethylmenaquinol 8 => S-Adenosyl-homocysteine + H+ + Menaquinol 8 in the cytosol. S-adenosylmethione:2-demthylmenaquinole methyltransferase (menaquinone 8) (EC 2.1.1.163), no gene assigned.